One subsystem of Path2Models BMID000000141452, a genome-scale metabolic model of Desulfovibrio salexigens (strain ATCC 14822 / DSM 2638 / NCIB 8403 / VKM B-1763): 1 reaction and 3 genes.
The model assigns no subsystems; reactions are grouped by the KEGG pathway of their KEGG reaction, so a group may be only a fragment of its pathway. Arrows are two-way because the pipeline did not curate directions.

1. dTDPglucose 4,6-hydro-lyase, EC 4.2.1.46
   H2O + dTDP-4-dehydro-6-deoxy-alpha-D-glucose ⇌ dTDP-alpha-D-glucose  (intracellular)
   Genes: Desal_1645 or Desal_3777 or MetaCyc_GHES_1671_MONOMER

Genes: Desal_1645, Desal_3777, MetaCyc_GHES_1671_MONOMER

Subsystem: Biosynthesis of vancomycin group antibiotics